One subsystem of AGORA2 Photorhabdus luminescens NBAII H75HRPL105, a genome-scale metabolic model of Photorhabdus luminescens NBAII H75HRPL105, version 2.01: 17 reactions and 20 genes.
Reactions are grouped by the subsystem they have in other AGORA2 strains.

1. 2-Oxogluterate synthase, EC 1.2.4.2, 1.8.1.4, 2.3.1.61
   CO2 + NADH + Succinyl-CoA → 2-Oxoglutarate + CoA + NAD+  (cytoplasm)
   Genes: X537_RS04035 or X537_RS17605 or X537_RS04040

2. alcohol dehydrogenase (glycerol), EC 1.1.1.1
   D-Glyceraldehyde + H+ + NADH ⇌ Glycerol + NAD+  (cytoplasm)
   Genes: X537_RS21235

3. alcohol dehydrogenase (butanol), EC 1.1.1.-
   butanol + NAD+ ⇌ Butanal + H+ + NADH  (cytoplasm)
   Genes: unknown gene and X537_RS02335

4. Lactaldehyde Dehydrogenase, EC 1.2.1.22
   H2O + (S)-lactaldehyde + NAD+ → 2 H+ + L-lactate + NADH  (cytoplasm)
   Genes: X537_RS04760

5. Malic Enzyme (NADP), EC 1.1.1.40
   L-malate + NADP+ → CO2 + NADPH + Pyruvate  (cytoplasm)
   Genes: X537_RS02595

6. D-Lactate Dehydrogenase, EC 1.1.1.28
   D-lactate + NAD+ ⇌ H+ + NADH + Pyruvate  (cytoplasm)
   Genes: X537_RS03435 or X537_RS01380

7. pyruvate formate lyase, EC 2.3.1.54
   CoA + Pyruvate → Acetyl-CoA + Formate  (cytoplasm)
   Genes: X537_RS14865 or X537_RS14870

8. Acetyl-CoA:carbon-dioxide ligase (ADP-forming), EC 6.4.1.2
   Acetyl-CoA + Carboxybiotin-carboxyl-carrier protein → Holocarboxylase (biotin covalent bound to Lys residue of apoC) + Malonyl-CoA  (cytoplasm)
   Genes: X537_RS10585 and X537_RS19400

9. phosphotransacetylase, EC 2.3.1.8
   Acetyl-CoA + phosphate ⇌ Acetyl phosphate + CoA  (cytoplasm)
   Genes: X537_RS10000

10. acetate kinase, EC 2.7.2.1
   Acetate + ATP ⇌ Acetyl phosphate + ADP  (cytoplasm)
   Genes: X537_RS10005

11. acylphosphatase (2), EC 3.6.1.7
   Acetyl phosphate + H2O → Acetate + H+ + phosphate  (cytoplasm)
   Genes: X537_RS12985

12. Methylglyoxal Synthase, EC 4.2.3.3
   Dihydroxyacetone phosphate → methylglyoxal + phosphate  (cytoplasm)
   Genes: X537_RS13000

13. Lactoylglutathione Lyase, EC 4.4.1.5
   Reduced glutathione + methylglyoxal → (R)-S-lactoylglutathionate(1-)  (cytoplasm)
   Genes: X537_RS15770

14. Hydroxyacylglutathione Hydrolase, EC 3.1.2.6
   H2O + (R)-S-lactoylglutathionate(1-) → Reduced glutathione + H+ + D-lactate  (cytoplasm)
   Genes: X537_RS19930

15. D-Lactate dehydrogenase irreversible, EC 1.1.2.4, 1.1.2.5
   2 Ferricytochrome c + D-lactate → 2 Ferrocytochrome C + 2 H+ + Pyruvate  (cytoplasm)
   Genes: X537_RS03435 or X537_RS01380

16. D-lactate dehydrogenase, EC 1.1.2.4
   D-lactate + Ubiquinone-8 → Pyruvate + Ubiquinol-8  (cytoplasm)
   Genes: X537_RS03435 or X537_RS01380

17. phosphoenolpyruvate carboxylase, reversible, EC 4.1.1.31
   H+ + Oxaloacetate + phosphate ⇌ CO2 + H2O + Phosphoenolpyruvate  (cytoplasm)
   Genes: X537_RS17030

Subsystem: Pyruvate metabolism